A KEGG organism pathway
Organism: Methylobacterium organophilum (Prokaryotes > Bacteria > Alphaproteobacteria > Methylobacterium) (part 2 of 2)
Projected from a reference pathway through KEGG orthologs, so not all of it need apply to this organism.

Further reactions:
- Phosphoenolpyruvate <=> Enolpyruvoyl-2-diphospho-5'-guanosine. Phosphoenolpyruvate + GTP <=> Enolpyruvoyl-2-diphospho-5'-guanosine + Diphosphate (R12646, EC 2.7.7.105). Catalysed by 2-phospho-L-lactate/phosphoenolpyruvate guanylyltransferase: cofC.
- Enolpyruvoyl-2-diphospho-5'-guanosine + 7,8-Didemethyl-8-hydroxy-5-deazariboflavin <=> Dehydro coenzyme F420-0. Enolpyruvoyl-2-diphospho-5'-guanosine + 7,8-Didemethyl-8-hydroxy-5-deazariboflavin <=> GMP + Dehydro coenzyme F420-0 (R12648, EC 2.7.8.28). Catalysed by LPPG:FO 2-phospho-L-lactate transferase: cofD.
- Pyruvate <=> Acetyl-CoA. Pyruvate + CoA + NAD+ <=> Acetyl-CoA + CO2 + NADH + H+ (R00209, EC 1.2.1.104). Catalysed by pyruvate dehydrogenase E1 component subunit alpha: pdhA (MMB17_20440); pyruvate dehydrogenase E1 component subunit beta: MMB17_20435; dihydrolipoyl dehydrogenase: MMB17_00260, lpdA (MMB17_20290), lpdA (MMB17_20420); pyruvate dehydrogenase E2 component (dihydrolipoyllysine-residue acetyltransferase): MMB17_20425.
- Succinate semialdehyde <=> Succinate. Succinate semialdehyde + NAD+ + H2O <=> Succinate + NADH + H+ (R00713, EC 1.2.1.16). Catalysed by succinate-semialdehyde dehydrogenase / glutarate-semialdehyde dehydrogenase: MMB17_10310, MMB17_14940, MMB17_18890.
- Succinate semialdehyde <=> Succinate. Succinate semialdehyde + NADP+ + H2O <=> Succinate + NADPH + H+ (R00714, EC 1.2.1.16, 1.2.1.79). Catalysed by succinate-semialdehyde dehydrogenase / glutarate-semialdehyde dehydrogenase: MMB17_10310, MMB17_14940, MMB17_18890.
- (S)-3-Hydroxybutanoyl-CoA <=> Acetoacetyl-CoA. (S)-3-Hydroxybutanoyl-CoA + NADP+ <=> Acetoacetyl-CoA + NADPH + H+ (R01976, EC 1.1.1.157). Catalysed by 3-hydroxybutyryl-CoA dehydrogenase: MMB17_01680.
- L-Glutamate <=> L-Glutamine. 2 L-Glutamate + NADP+ <=> L-Glutamine + 2-Oxoglutarate + NADPH + H+ (R00114, EC 1.4.1.13). Catalysed by glutamate synthase (NADPH) large chain: gltB; glutamate synthase (NADPH) small chain: MMB17_10850.
- 2-Oxoglutarate <=> Succinyl-CoA. 2-Oxoglutarate + CoA + NAD+ <=> Succinyl-CoA + CO2 + NADH + H+ (R08549, EC 1.2.1.105). Catalysed by 2-oxoglutarate dehydrogenase E1 component: MMB17_20300; dihydrolipoyl dehydrogenase: MMB17_00260, lpdA; 2-oxoglutarate dehydrogenase E2 component (dihydrolipoamide succinyltransferase): odhB (MMB17_20295).
- 4-Aminobutanoate <=> Succinate semialdehyde. 4-Aminobutanoate + Pyruvate <=> Succinate semialdehyde + L-Alanine (R10178, EC 2.6.1.96). Catalysed by 4-aminobutyrate---pyruvate transaminase: MMB17_24085.
- L-Glutamate <=> L-Glutamyl-tRNA(Glu). tRNA(Glu) + L-Glutamate + ATP <=> L-Glutamyl-tRNA(Glu) + Diphosphate + AMP (R05578, EC 6.1.1.17). Catalysed by glutamyl-tRNA synthetase: gltX (MMB17_01785), gltX (MMB17_10255).
- 5-Aminolevulinate <=> Porphobilinogen. 2 5-Aminolevulinate <=> Porphobilinogen + 2 H2O (R00036, EC 4.2.1.24). Catalysed by porphobilinogen synthase: hemB (MMB17_16850).
- Porphobilinogen <=> Hydroxymethylbilane. 4 Porphobilinogen + H2O <=> Hydroxymethylbilane + 4 Ammonia (R00084, EC 2.5.1.61). Catalysed by hydroxymethylbilane synthase: hemC (MMB17_16490).
- Hydroxymethylbilane <=> Uroporphyrinogen III. Hydroxymethylbilane <=> Uroporphyrinogen III + H2O (R03165, EC 4.2.1.75). Catalysed by uroporphyrinogen-III synthase: MMB17_01485.
- Uroporphyrinogen III <=> Precorrin 2. 2 S-Adenosyl-L-methionine + Uroporphyrinogen III <=> 2 S-Adenosyl-L-homocysteine + Precorrin 2 (R03194, EC 2.1.1.107). Catalysed by uroporphyrin-III C-methyltransferase / precorrin-2 dehydrogenase / sirohydrochlorin ferrochelatase: cysG (MMB17_03320).
- Precorrin 2 <=> Sirohydrochlorin. Precorrin 2 + NAD+ <=> Sirohydrochlorin + NADH + H+ (R03947, EC 1.3.1.76). Catalysed by uroporphyrin-III C-methyltransferase / precorrin-2 dehydrogenase / sirohydrochlorin ferrochelatase: cysG.
- 3-Phospho-D-glycerate <=> 3-Phosphonooxypyruvate. 3-Phospho-D-glycerate + NAD+ <=> 3-Phosphonooxypyruvate + NADH + H+ (R01513, EC 1.1.1.95). Catalysed by D-3-phosphoglycerate dehydrogenase / 2-oxoglutarate reductase: serA (MMB17_20815).
- D-Fructose 6-phosphate <=> D-Erythrose 4-phosphate. D-Fructose 6-phosphate + Orthophosphate <=> Acetyl phosphate + D-Erythrose 4-phosphate + H2O (R00761, EC 4.1.2.22). Catalysed by xylulose-5-phosphate/fructose-6-phosphate phosphoketolase: MMB17_14295.
- D-Ribose 5-phosphate <=> 5-Phospho-alpha-D-ribose 1-diphosphate. ATP + D-Ribose 5-phosphate <=> AMP + 5-Phospho-alpha-D-ribose 1-diphosphate (R01049, EC 2.7.6.1). Catalysed by ribose-phosphate pyrophosphokinase: MMB17_22785.
- N6-Hydroxy-L-lysine <=> N6-Acetyl-N6-hydroxy-L-lysine. Acetyl-CoA + N6-Hydroxy-L-lysine <=> CoA + N6-Acetyl-N6-hydroxy-L-lysine (R03168, EC 2.3.1.102). Catalysed by acetyl CoA:N6-hydroxylysine acetyl transferase: MMB17_19565.
- D-Lysine <=> 6-Amino-2-oxohexanoate. D-Lysine + 2-Oxo acid <=> 6-Amino-2-oxohexanoate + D-Amino acid (R02851, EC 2.6.1.21). Catalysed by D-alanine transaminase: MMB17_01045.
- L-Serine <=> O-Acetyl-L-serine. L-Serine + Acetyl-CoA <=> O-Acetyl-L-serine + CoA (R00586, EC 2.3.1.30). Catalysed by serine O-acetyltransferase: cysE (MMB17_14585), cysE (MMB17_24480).
- Hydrogen sulfide + O-Acetyl-L-serine <=> Acetate + L-Cysteine. O-Acetyl-L-serine + Hydrogen sulfide <=> L-Cysteine + Acetate (R00897, EC 2.5.1.47). Catalysed by cysteine synthase: cysK (MMB17_00145), MMB17_04445.
- L-Serine <=> 5,10-Methylenetetrahydromethanopterin. L-Serine + 5,6,7,8-Tetrahydromethanopterin <=> 5,10-Methylenetetrahydromethanopterin + Glycine + H2O (R09099, EC 2.1.2.1). Catalysed by glycine hydroxymethyltransferase: MMB17_21350.
- 5,10-Methylenetetrahydromethanopterin <=> 5,10-Methenyltetrahydromethanopterin. 5,10-Methylenetetrahydromethanopterin + NADP+ <=> 5,10-Methenyltetrahydromethanopterin + NADPH (R08059, EC 1.5.1.-). Catalysed by methylenetetrahydrofolate/methylenetetrahydromethanopterin dehydrogenase (NADP+): MMB17_01125; methylene-tetrahydromethanopterin dehydrogenase: MMB17_20035.
- 2-Phospho-D-glycerate <=> 3-Phospho-D-glycerate (R01518, EC 5.4.2.11). Catalysed by 2,3-bisphosphoglycerate-dependent phosphoglycerate mutase: MMB17_12660.
- alpha-D-Glucose 6-phosphate <=> beta-D-Fructose 6-phosphate (R02740, EC 5.3.1.9). Catalysed by transaldolase / glucose-6-phosphate isomerase: MMB17_15445.
- 4-Maleylacetoacetate <=> 4-Fumarylacetoacetate (R03181, EC 5.2.1.2). Catalysed by maleylacetoacetate isomerase: maiA (MMB17_01540).
- 3-Fumarylpyruvate <=> Fumarate + Pyruvate. 3-Fumarylpyruvate + H2O <=> Fumarate + Pyruvate (R01085, EC 3.7.1.20). Catalysed by fumarylpyruvate hydrolase: MMB17_24420.
- Formate <=> CO2. Formate + NAD+ <=> H+ + CO2 + NADH (R00519, EC 1.17.1.9). Catalysed by formate dehydrogenase major subunit: fdnG (MMB17_09005), fdhF (MMB17_17850); formate dehydrogenase iron-sulfur subunit: fdxH (MMB17_09010), MMB17_17845; formate dehydrogenase subunit delta: MMB17_17855; formate dehydrogenase subunit gamma: MMB17_09015, MMB17_17840.
- 2,3-Dihydroxytoluene <=> 2-Hydroxy-6-keto-2,4-heptadienoate. 2,3-Dihydroxytoluene + Oxygen <=> 2-Hydroxy-6-keto-2,4-heptadienoate (R04089, EC 1.13.11.2). Catalysed by catechol 2,3-dioxygenase: MMB17_03740.
- Formylmethanofuran <=> Formate. Formylmethanofuran + H2O <=> Formate + Methanofuran (R08060, EC 1.2.7.12). Catalysed by formylmethanofuran dehydrogenase subunit A: MMB17_20050; formylmethanofuran dehydrogenase subunit B: MMB17_20045; formylmethanofuran dehydrogenase subunit C: MMB17_20060.
- 6-Oxo-1,4,5,6-tetrahydronicotinate <=> 2-Formylglutarate. 6-Oxo-1,4,5,6-tetrahydronicotinate + 2 H2O <=> 2-Formylglutarate + Ammonia (R07984, EC 3.5.2.18). Catalysed by enamidase: MMB17_14920.
- Formaldehyde <=> 5,10-Methylenetetrahydromethanopterin. 5,6,7,8-Tetrahydromethanopterin + Formaldehyde <=> 5,10-Methylenetetrahydromethanopterin + H2O (R08058, EC 4.2.1.147). Catalysed by 5,6,7,8-tetrahydromethanopterin hydro-lyase: fae (MMB17_11245), fae (MMB17_20010), MMB17_24565.
- Methylamine <=> N-Methyl-L-glutamate. Methylamine + L-Glutamate <=> Ammonia + N-Methyl-L-glutamate (R01586, EC 2.1.1.21). Catalysed by methylamine---glutamate N-methyltransferase subunit A: MMB17_10280; methylamine---glutamate N-methyltransferase subunit B: MMB17_10275; methylamine---glutamate N-methyltransferase subunit C: MMB17_10270.
- N-Methyl-L-glutamate <=> Formaldehyde. N-Methyl-L-glutamate + Acceptor + H2O <=> L-Glutamate + Formaldehyde + Reduced acceptor (R00609, EC 1.5.99.5). Catalysed by methylglutamate dehydrogenase subunit A: MMB17_02370; methylglutamate dehydrogenase subunit B: MMB17_02365; methylglutamate dehydrogenase subunit C: MMB17_02360; methylglutamate dehydrogenase subunit D: MMB17_02355.
- D-Gluconic acid <=> 6-Phospho-D-gluconate. ATP + D-Gluconic acid <=> ADP + 6-Phospho-D-gluconate (R01737, EC 2.7.1.12). Catalysed by gluconokinase: MMB17_24500.
- L-Aspartate 4-semialdehyde <=> (2S,4S)-4-Hydroxy-2,3,4,5-tetrahydrodipicolinate. L-Aspartate 4-semialdehyde + Pyruvate <=> (2S,4S)-4-Hydroxy-2,3,4,5-tetrahydrodipicolinate + H2O (R10147, EC 4.3.3.7). Catalysed by 4-hydroxy-tetrahydrodipicolinate synthase: dapA (MMB17_14645).
- 3-Hydroxypimeloyl-CoA <=> 3-Oxopimeloyl-CoA. 3-Hydroxypimeloyl-CoA + NAD+ <=> 3-Oxopimeloyl-CoA + NADH + H+ (R05305, EC 1.1.1.35). Catalysed by 3-hydroxyacyl-CoA dehydrogenase / enoyl-CoA hydratase / 3-hydroxybutyryl-CoA epimerase: MMB17_11660.
- Xanthine <=> Urate. Xanthine + NAD+ + H2O <=> Urate + NADH + H+ (R02103, EC 1.17.1.4). Catalysed by xanthine dehydrogenase YagR molybdenum-binding subunit: MMB17_04830, MMB17_05215, MMB17_22440; xanthine dehydrogenase YagS FAD-binding subunit: MMB17_04835, MMB17_05210, MMB17_22435; xanthine dehydrogenase iron-sulfur-binding subunit: MMB17_11795; xanthine dehydrogenase YagT iron-sulfur-binding subunit: paoA (MMB17_04840), MMB17_05205, MMB17_22430.
- Urate <=> 5-Hydroxyisourate. Urate + Oxygen + H2O <=> 5-Hydroxyisourate + Hydrogen peroxide (R02106, EC 1.7.3.3). Catalysed by urate oxidase: pucL (MMB17_23025).
- Urea <=> HCO3- + Ammonia. Urea + 2 H2O <=> HCO3- + 2 Ammonia (R13420, EC 3.5.1.5). Catalysed by urease subunit alpha: ureC (MMB17_22285); urease subunit gamma/beta: MMB17_22290.
- Ammonia <=> L-Glutamine. ATP + L-Glutamate + Ammonia <=> ADP + Orthophosphate + L-Glutamine (R00253, EC 6.3.1.2). Catalysed by glutamine synthetase: glnT (MMB17_17475), MMB17_23620, glnA (MMB17_23625).
- Allantoate <=> (S)-Ureidoglycine. Allantoate + H2O <=> (S)-Ureidoglycine + Ammonia + CO2 (R02423, EC 3.5.3.9). Catalysed by allantoate deiminase: MMB17_23015.
- (S)-Allantoin <=> (R)(-)-Allantoin (R03925, EC 5.1.99.3). Catalysed by allantoin racemase: MMB17_16920.
- Urate <=> 5-Hydroxyisourate. Urate + NADH + H+ + Oxygen <=> 5-Hydroxyisourate + NAD+ + H2O (R09514, EC 1.14.13.113). Catalysed by FAD-dependent urate hydroxylase: MMB17_22765.
- 1,3,7-Trimethyluric acid <=> 3,6,8-Trimethylallantoin. 1,3,7-Trimethyluric acid + Oxygen + 2 H2O <=> 3,6,8-Trimethylallantoin + CO2 + Hydrogen peroxide (R07981, EC 1.7.3.3). Catalysed by urate oxidase: pucL.
- Acrylic acid <=> Acrylamide. Acrylic acid + Ammonia <=> Acrylamide + H2O (R05551, EC 3.5.1.4). Catalysed by amidase: MMB17_02200, MMB17_17485.
- 3'-Phosphoadenylyl sulfate <=> Adenylyl sulfate. 3'-Phosphoadenylyl sulfate + H2O <=> Adenylyl sulfate + Orthophosphate (R00508, EC 3.1.3.7). Catalysed by 3'(2'), 5'-bisphosphate nucleotidase: MMB17_12025.
- O-Succinyl-L-homoserine + Hydrogen sulfide <=> L-Homocysteine + Succinate (R01288, EC 2.5.1.48). Catalysed by cystathionine gamma-synthase: MMB17_05490.
- Thiosulfate <=> Sulfite. Thiosulfate + Cyanide ion <=> Sulfite + Thiocyanate (R01931, EC 2.8.1.1). Catalysed by thiosulfate/3-mercaptopyruvate sulfurtransferase: sseA (MMB17_20585).
- D-Glucose 1-phosphate <=> UDP-glucose. UTP + D-Glucose 1-phosphate <=> Diphosphate + UDP-glucose (R00289, EC 2.7.7.9). Catalysed by UTP--glucose-1-phosphate uridylyltransferase: galU (MMB17_10830).
- UDP-glucose <=> UDP-glucuronate. UDP-glucose + H2O + 2 NAD+ <=> UDP-glucuronate + 2 NADH + 2 H+ (R00286, EC 1.1.1.22). Catalysed by UDPglucose 6-dehydrogenase: MMB17_04545, MMB17_13770.
- O-Phospho-L-serine <=> L-Serine. O-Phospho-L-serine + H2O <=> L-Serine + Orthophosphate (R00582, EC 3.1.3.3). Catalysed by phosphoserine phosphatase: serB (MMB17_23475).
- D-Fructose 1-phosphate <=> Glycerone phosphate. D-Fructose 1-phosphate <=> Glycerone phosphate + D-Glyceraldehyde (R02568, EC 4.1.2.13). Catalysed by fructose-bisphosphate aldolase, class II: fba.
- alpha-D-Glucose <=> beta-D-Glucose (R01602, EC 5.1.3.3). Catalysed by aldose 1-epimerase: MMB17_00560.
- D-Glucono-1,5-lactone <=> D-Gluconic acid. D-Glucono-1,5-lactone + H2O <=> D-Gluconic acid (R01519, EC 3.1.1.17). Catalysed by gluconolactonase: MMB17_01895.
- beta-D-Glucose <=> beta-D-Glucose 6-phosphate. ATP + beta-D-Glucose <=> ADP + beta-D-Glucose 6-phosphate (R01600, EC 2.7.1.2). Catalysed by glucokinase: MMB17_14180, MMB17_17675.
- alpha-D-Glucose <=> alpha-D-Glucose 6-phosphate. ATP + alpha-D-Glucose <=> ADP + alpha-D-Glucose 6-phosphate (R01786, EC 2.7.1.2). Catalysed by glucokinase: MMB17_14180, MMB17_17675.
- D-Glucose 1-phosphate <=> alpha-D-Glucose 6-phosphate (R00959, EC 5.4.2.2). Catalysed by phosphoglucomutase: MMB17_12195; phosphomannomutase / phosphoglucomutase: MMB17_06840.
- Benzoyl phosphate <=> Benzoate. Benzoyl phosphate + H2O <=> Benzoate + Orthophosphate (R01421, EC 3.6.1.7). Catalysed by acylphosphatase: MMB17_13540.
- Pyridoxine <=> Pyridoxal. Pyridoxine + NADP+ <=> Pyridoxal + NADPH + H+ (R01708, EC 1.1.1.65). Catalysed by pyridoxine 4-dehydrogenase: MMB17_20480.
- Pyridoxamine <=> Pyridoxal. Pyridoxamine + H2O + Oxygen <=> Pyridoxal + Ammonia + Hydrogen peroxide (R01710, EC 1.4.3.5). Catalysed by pyridoxamine 5'-phosphate oxidase: MMB17_07190, pdxH (MMB17_16785).
- Pyridoxine <=> Pyridoxal. Pyridoxine + Oxygen <=> Pyridoxal + Hydrogen peroxide (R01711, EC 1.4.3.5). Catalysed by pyridoxamine 5'-phosphate oxidase: MMB17_07190, pdxH.
- L-Homoserine <=> O-Phospho-L-homoserine. ATP + L-Homoserine <=> ADP + O-Phospho-L-homoserine (R01771, EC 2.7.1.39). Catalysed by homoserine kinase type II: MMB17_07770.
- O-Phospho-L-homoserine <=> L-Threonine. O-Phospho-L-homoserine + H2O <=> L-Threonine + Orthophosphate (R01466, EC 4.2.3.1). Catalysed by threonine synthase: thrC (MMB17_05515).
- L-Threonine <=> Glycine. L-Threonine <=> Glycine + Acetaldehyde (R00751, EC 4.1.2.48). Catalysed by threonine aldolase: MMB17_02855, MMB17_04870.
- L-Homoserine <=> L-Aspartate 4-semialdehyde. L-Homoserine + NAD+ <=> L-Aspartate 4-semialdehyde + NADH + H+ (R01773, EC 1.1.1.3). Catalysed by homoserine dehydrogenase: MMB17_17755.
- L-Homoserine <=> L-Aspartate 4-semialdehyde. L-Homoserine + NADP+ <=> L-Aspartate 4-semialdehyde + NADPH + H+ (R01775, EC 1.1.1.3). Catalysed by homoserine dehydrogenase: MMB17_17755.
- L-Homoserine <=> O-Succinyl-L-homoserine. Succinyl-CoA + L-Homoserine <=> CoA + O-Succinyl-L-homoserine (R01777, EC 2.3.1.46). Catalysed by homoserine O-acetyltransferase/O-succinyltransferase: MMB17_02390, MMB17_03730; homoserine O-succinyltransferase/O-acetyltransferase: MMB17_12310.
- 2,4-Diketo-3-deoxy-L-fuconate <=> (S)-Lactate. 2,4-Diketo-3-deoxy-L-fuconate + H2O <=> (S)-Lactate + Pyruvate (R10691, EC 3.7.1.26). Catalysed by 2,4-didehydro-3-deoxy-L-rhamnonate hydrolase: MMB17_17995.
- Trimethylamine N-oxide <=> Dimethylamine. Trimethylamine N-oxide <=> Dimethylamine + Formaldehyde (R02512, EC 4.1.2.32). Catalysed by trimethylamine-oxide aldolase: MMB17_17385.
- epsilon-Caprolactone <=> 6-Hydroxyhexanoic acid. epsilon-Caprolactone + H2O <=> 6-Hydroxyhexanoic acid (R03751, EC 3.1.1.17). Catalysed by gluconolactonase: MMB17_01895.
- N-Succinyl-LL-2,6-diaminoheptanedioate <=> LL-2,6-Diaminoheptanedioate. N-Succinyl-LL-2,6-diaminoheptanedioate + H2O <=> Succinate + LL-2,6-Diaminoheptanedioate (R02734, EC 3.5.1.18). Catalysed by succinyl-diaminopimelate desuccinylase: dapE (MMB17_24310).
- LL-2,6-Diaminoheptanedioate <=> meso-2,6-Diaminoheptanedioate (R02735, EC 5.1.1.7). Catalysed by diaminopimelate epimerase: dapF (MMB17_16400).
- meso-2,6-Diaminoheptanedioate <=> L-Lysine. meso-2,6-Diaminoheptanedioate <=> L-Lysine + CO2 (R00451, EC 4.1.1.20). Catalysed by diaminopimelate decarboxylase: lysA (MMB17_12000), MMB17_17730.
- L-Fuculose 1-phosphate <=> (S)-Lactaldehyde + Glycerone phosphate. L-Fuculose 1-phosphate <=> Glycerone phosphate + (S)-Lactaldehyde (R02262, EC 4.1.2.17). Catalysed by L-fuculose-phosphate aldolase: MMB17_23165.
- D-Fructose <=> D-Fructose 1-phosphate. Protein N(pi)-phospho-L-histidine + D-Fructose <=> Protein histidine + D-Fructose 1-phosphate (R03232, EC 2.7.1.202). Catalysed by fructose PTS system EIIBC or EIIC component: MMB17_06535.
- (2E)-5-Methylhexa-2,4-dienoyl-CoA <=> 3-Hydroxy-5-methylhex-4-enoyl-CoA. (2E)-5-Methylhexa-2,4-dienoyl-CoA + H2O <=> 3-Hydroxy-5-methylhex-4-enoyl-CoA (R08093, EC 4.2.1.17). Catalysed by 3-hydroxyacyl-CoA dehydrogenase / enoyl-CoA hydratase / 3-hydroxybutyryl-CoA epimerase: MMB17_11660.
- 3-Hydroxy-5-methylhex-4-enoyl-CoA <=> 5-Methyl-3-oxo-4-hexenoyl-CoA. 3-Hydroxy-5-methylhex-4-enoyl-CoA + NAD+ <=> 5-Methyl-3-oxo-4-hexenoyl-CoA + NADH + H+ (R08094, EC 1.1.1.35). Catalysed by 3-hydroxyacyl-CoA dehydrogenase / enoyl-CoA hydratase / 3-hydroxybutyryl-CoA epimerase: MMB17_11660.
- O-Phospho-L-serine <=> 3-Phosphonooxypyruvate. O-Phospho-L-serine + 2-Oxoglutarate <=> 3-Phosphonooxypyruvate + L-Glutamate (R04173, EC 2.6.1.52). Catalysed by phosphoserine aminotransferase: MMB17_20810.
- 2,3,4,5-Tetrahydrodipicolinate <=> (2S,4S)-4-Hydroxy-2,3,4,5-tetrahydrodipicolinate. 2,3,4,5-Tetrahydrodipicolinate + NAD+ + H2O <=> (2S,4S)-4-Hydroxy-2,3,4,5-tetrahydrodipicolinate + NADH + H+ (R04198, EC 1.17.1.8). Catalysed by 4-hydroxy-tetrahydrodipicolinate reductase: dapB (MMB17_12665).
- 2,3,4,5-Tetrahydrodipicolinate <=> (2S,4S)-4-Hydroxy-2,3,4,5-tetrahydrodipicolinate. 2,3,4,5-Tetrahydrodipicolinate + NADP+ + H2O <=> (2S,4S)-4-Hydroxy-2,3,4,5-tetrahydrodipicolinate + NADPH + H+ (R04199, EC 1.17.1.8). Catalysed by 4-hydroxy-tetrahydrodipicolinate reductase: dapB.
- Protoanemonin <=> cis-Acetylacrylate. Protoanemonin + H2O <=> cis-Acetylacrylate (R05510, EC 3.1.1.45). Catalysed by carboxymethylenebutenolidase: MMB17_13595.
- 2,3,4,5-Tetrahydrodipicolinate <=> N-Succinyl-2-L-amino-6-oxoheptanedioate. Succinyl-CoA + 2,3,4,5-Tetrahydrodipicolinate + H2O <=> CoA + N-Succinyl-2-L-amino-6-oxoheptanedioate (R04365, EC 2.3.1.117). Catalysed by 2,3,4,5-tetrahydropyridine-2,6-dicarboxylate N-succinyltransferase: dapD (MMB17_06740).
- N-Succinyl-LL-2,6-diaminoheptanedioate <=> N-Succinyl-2-L-amino-6-oxoheptanedioate. N-Succinyl-LL-2,6-diaminoheptanedioate + 2-Oxoglutarate <=> N-Succinyl-2-L-amino-6-oxoheptanedioate + L-Glutamate (R04475, EC 2.6.1.17). Catalysed by acetylornithine/N-succinyldiaminopimelate aminotransferase: MMB17_00285; N-succinyldiaminopimelate aminotransferase: MMB17_23210.
- cis-4-Carboxymethylenebut-2-en-4-olide <=> 2-Maleylacetate. cis-4-Carboxymethylenebut-2-en-4-olide + H2O <=> 2-Maleylacetate (R03893, EC 3.1.1.45). Catalysed by carboxymethylenebutenolidase: MMB17_13595.
- 3-Sulfocatechol <=> 2-Hydroxymuconate. 3-Sulfocatechol + Oxygen + H2O <=> 2-Hydroxymuconate + Sulfite (R07795, EC 1.13.11.2). Catalysed by catechol 2,3-dioxygenase: MMB17_03740.
- Ethanol <=> Acetaldehyde. Ethanol + 2 Ferricytochrome c <=> 2 Ferrocytochrome c + Acetaldehyde + 2 H+ (R05198, EC 1.1.2.8). Catalysed by alcohol dehydrogenase (cytochrome c): MMB17_00795.
- 2-Chloroethanol <=> Chloroacetaldehyde. 2-Chloroethanol + 2 Ferricytochrome c <=> Chloroacetaldehyde + 2 Ferrocytochrome c + 2 H+ (R05285, EC 1.1.2.8). Catalysed by alcohol dehydrogenase (cytochrome c): MMB17_00795.
- Chloroacetic acid <=> Glycolate. Chloroacetic acid + H2O <=> Glycolate + Hydrochloric acid (R05287, EC 3.8.1.3). Catalysed by haloacetate dehalogenase: MMB17_01775.
- 2-Chloroethanol <=> Chloroacetaldehyde. 2-Chloroethanol + 2 Ferricytochrome cL <=> Chloroacetaldehyde + 2 Ferrocytochrome cL + 2 H+ (R09128, EC 1.1.2.7). Catalysed by methanol dehydrogenase (cytochrome c) subunit 1: MMB17_19830; methanol dehydrogenase (cytochrome c) subunit 2: MMB17_19845.
- 3-Vinylcatechol <=> 2-Hydroxy-6-oxoocta-2,4,7-trienoate. 3-Vinylcatechol + Oxygen <=> 2-Hydroxy-6-oxoocta-2,4,7-trienoate (R05404, EC 1.13.11.2). Catalysed by catechol 2,3-dioxygenase: MMB17_03740.
- Phenylpropanoate <=> cis-3-(Carboxy-ethyl)-3,5-cyclo-hexadiene-1,2-diol. Phenylpropanoate + Oxygen + NADH + H+ <=> cis-3-(Carboxy-ethyl)-3,5-cyclo-hexadiene-1,2-diol + NAD+ (R06782, EC 1.14.12.19). Catalysed by 3-phenylpropionate/trans-cinnamate dioxygenase ferredoxin reductase component: MMB17_00165.
- 4-Chlorocatechol <=> 5-Chloro-2-hydroxymuconic semialdehyde. 4-Chlorocatechol + Oxygen <=> 5-Chloro-2-hydroxymuconic semialdehyde (R05406, EC 1.13.11.2). Catalysed by catechol 2,3-dioxygenase: MMB17_03740.
- Lactoyl-CoA <=> (S)-Lactate. Lactoyl-CoA + Acetate <=> (S)-Lactate + Acetyl-CoA (R05508, EC 2.8.3.1). Catalysed by propionate CoA-transferase: MMB17_23255.
- cis-2-Chloro-4-carboxymethylenebut-2-en-1,4-olide <=> 2-Chloromaleylacetate. cis-2-Chloro-4-carboxymethylenebut-2-en-1,4-olide + H2O <=> 2-Chloromaleylacetate (R05511, EC 3.1.1.45). Catalysed by carboxymethylenebutenolidase: MMB17_13595.
- trans-4-Carboxymethylenebut-2-en-4-olide <=> 2-Maleylacetate. trans-4-Carboxymethylenebut-2-en-4-olide + H2O <=> 2-Maleylacetate (R06838, EC 3.1.1.45). Catalysed by carboxymethylenebutenolidase: MMB17_13595.
- Hydroxyatrazine <=> N-Isopropylammelide. Hydroxyatrazine + H2O <=> N-Isopropylammelide + Ethylamine (R05559, EC 3.5.4.43). Catalysed by hydroxydechloroatrazine ethylaminohydrolase: MMB17_11770.
- Cyanuric acid <=> 1-Carboxybiuret. Cyanuric acid + H2O <=> 1-Carboxybiuret (R12332, EC 3.5.2.15). Catalysed by cyanuric acid amidohydrolase: MMB17_15610.
- 1-Carboxybiuret <=> Urea-1,3-dicarboxylate. 1-Carboxybiuret + H2O <=> Urea-1,3-dicarboxylate + Ammonia (R12333, EC 3.5.1.131). Catalysed by 1-carboxybiuret hydrolase: MMB17_22975.
- Urea-1-carboxylate <=> CO2. Urea-1-carboxylate + H2O <=> 2 CO2 + 2 Ammonia (R00005, EC 3.5.1.54). Catalysed by allophanate hydrolase: atzF (MMB17_11525).
- Biuret <=> Urea-1-carboxylate. Biuret + H2O <=> Urea-1-carboxylate + Ammonia (R05563, EC 3.5.1.84). Catalysed by biuret amidohydrolase: MMB17_11500.
- 2-Chloro-4-hydroxy-6-amino-1,3,5-triazine <=> Ammelide. 2-Chloro-4-hydroxy-6-amino-1,3,5-triazine + H2O <=> Ammelide + Hydrochloric acid (R06966, EC 3.5.4.43). Catalysed by hydroxydechloroatrazine ethylaminohydrolase: MMB17_11770.
- Trimethylamine N-oxide <=> Trimethylamine. Trimethylamine + NADPH + H+ + Oxygen <=> Trimethylamine N-oxide + NADP+ + H2O (R05623, EC 1.14.13.148). Catalysed by trimethylamine monooxygenase: MMB17_17390.
- N-Cyclohexylformamide <=> Cyclohexyl isocyanide. N-Cyclohexylformamide <=> Cyclohexyl isocyanide + H2O (R05771, EC 4.2.1.103). Catalysed by cyclohexyl-isocyanide hydratase: MMB17_16905.
- 2,5-Dichloro-carboxymethylenebut-2-en-4-olide <=> 2,5-Dichloro-4-oxohex-2-enedioate. 2,5-Dichloro-carboxymethylenebut-2-en-4-olide + H2O <=> 2,5-Dichloro-4-oxohex-2-enedioate (R06835, EC 3.1.1.45). Catalysed by carboxymethylenebutenolidase: MMB17_13595.
- 2-Phenylacetamide <=> Phenylacetic acid. 2-Phenylacetamide + H2O <=> Phenylacetic acid + Ammonia (R02540, EC 3.5.1.4). Catalysed by amidase: MMB17_02200, MMB17_17485.
- Phenylacetonitrile <=> Phenylacetic acid. Phenylacetonitrile + 2 H2O <=> Phenylacetic acid + Ammonia (R07855, EC 3.5.5.1). Catalysed by nitrilase: MMB17_19020.
- Benzonitrile <=> Benzoate. Benzonitrile + 2 H2O <=> Benzoate + Ammonia (R05591, EC 3.5.5.1). Catalysed by nitrilase: MMB17_19020.
- Benzamide <=> Benzoate. Benzamide + H2O <=> Benzoate + Ammonia (R05590, EC 3.5.1.4). Catalysed by amidase: MMB17_02200, MMB17_17485.
- Trinitrotoluene <=> 4-Hydroxylamino-2,6-dinitrotoluene. Trinitrotoluene + 2 NADPH + 2 H+ <=> 4-Hydroxylamino-2,6-dinitrotoluene + 2 NADP+ + H2O (R08014, EC 1.-.-.-). Catalysed by N-ethylmaleimide reductase: MMB17_07120.
- Trinitrotoluene <=> 4-Hydroxylamino-2,6-dinitrotoluene. Trinitrotoluene + 2 NADH + 2 H+ <=> 4-Hydroxylamino-2,6-dinitrotoluene + 2 NAD+ + H2O (R08017, EC 1.-.-.-). Catalysed by N-ethylmaleimide reductase: MMB17_07120.
- Trinitrotoluene <=> 2-Hydroxylamino-4,6-dinitrotoluene. Trinitrotoluene + 2 NADH + 2 H+ <=> 2-Hydroxylamino-4,6-dinitrotoluene + 2 NAD+ + H2O (R08042, EC 1.-.-.-). Catalysed by N-ethylmaleimide reductase: MMB17_07120.
- Links (R)-(+)-Citronellal and Citronellate. (R)-(+)-Citronellal + NAD+ + H2O <=> Citronellate + NADH + H+ (R08087, EC 1.2.1.-). Catalysed by citronellol/citronellal dehydrogenase: MMB17_15275.
- Links (S)-(-)-Citronellal and Citronellate. (S)-(-)-Citronellal + NAD+ + H2O <=> Citronellate + NADH + H+ (R08096, EC 1.2.1.-). Catalysed by citronellol/citronellal dehydrogenase: MMB17_15275.
- 5-Fluoromuconolactone <=> 2-Maleylacetate. 5-Fluoromuconolactone + H2O <=> 2-Maleylacetate + Hydrofluoric acid (R08120, EC 3.1.1.45). Catalysed by carboxymethylenebutenolidase: MMB17_13595.
- 4-Fluoromuconolactone <=> 2-Maleylacetate. 4-Fluoromuconolactone + H2O <=> 2-Maleylacetate + Hydrofluoric acid (R08121, EC 3.1.1.45). Catalysed by carboxymethylenebutenolidase: MMB17_13595.
- Ethanol <=> Acetaldehyde. Ethanol + 2 Ferricytochrome cL <=> Acetaldehyde + 2 Ferrocytochrome cL + 2 H+ (R09127, EC 1.1.2.7). Catalysed by methanol dehydrogenase (cytochrome c) subunit 1: MMB17_19830; methanol dehydrogenase (cytochrome c) subunit 2: MMB17_19845.
- 2,3,5-Trichlorodienelactone <=> 2,3,5-Trichloromaleylacetate. 2,3,5-Trichlorodienelactone + H2O <=> 2,3,5-Trichloromaleylacetate (R09136, EC 3.1.1.45). Catalysed by carboxymethylenebutenolidase: MMB17_13595.
- 3-Chloro-2-methyldienelactone <=> 3-Chloro-2-methylmaleylacetate. 3-Chloro-2-methyldienelactone + H2O <=> 3-Chloro-2-methylmaleylacetate (R09220, EC 3.1.1.45). Catalysed by carboxymethylenebutenolidase: MMB17_13595.
- 2-Chloro-5-methyl-cis-dienelactone <=> 2-Chloro-5-methylmaleylacetate. 2-Chloro-5-methyl-cis-dienelactone + H2O <=> 2-Chloro-5-methylmaleylacetate (R09222, EC 3.1.1.45). Catalysed by carboxymethylenebutenolidase: MMB17_13595.
- Links beta-Citronellol and (R)-(+)-Citronellal. beta-Citronellol + NAD+ <=> (R)-(+)-Citronellal + NADH + H+ (R10125, EC 1.1.1.-). Catalysed by citronellol/citronellal dehydrogenase: MMB17_15275.
- Links (-)-Citronellol and (S)-(-)-Citronellal. (-)-Citronellol + NAD+ <=> (S)-(-)-Citronellal + NADH + H+ (R10126, EC 1.1.1.-). Catalysed by citronellol/citronellal dehydrogenase: MMB17_15275.
- Methanesulfonic acid <=> Sulfite. Methanesulfonic acid + Reduced FMN + Oxygen <=> FMN + Sulfite + H2O + Formaldehyde (R10206, EC 1.14.14.34, 1.14.14.5). Catalysed by FMN reductase: msuE (MMB17_18290); alkanesulfonate monooxygenase: MMB17_03065, ssuD (MMB17_18270), MMB17_21190.
- Oxamate <=> Ammonia + Oxalate. Oxamate + H2O <=> Oxalate + Ammonia (R11617, EC 3.5.1.126). Catalysed by oxamate amidohydrolase: MMB17_05965.
- Guanidine <=> Carboxyguanidine. ATP + Guanidine + HCO3- <=> ADP + Orthophosphate + Carboxyguanidine (R13626, EC 6.3.4.26). Catalysed by urea/guanidine carboxylase: uca (MMB17_17440).
- Carboxyguanidine <=> Urea-1-carboxylate. Carboxyguanidine + H2O <=> Urea-1-carboxylate + Ammonia (R13628, EC 3.5.1.140). Catalysed by carboxyguanidine deiminase: MMB17_17430; carboxyguanidine deiminase: MMB17_17435.
- Triuret <=> 1-Carboxybiuret. Triuret + H2O <=> 1-Carboxybiuret + Ammonia (R13636, EC 3.5.2.-). Catalysed by triuret hydrolase: MMB17_22985.

Other genes on the map:
- MMB17_22645: (2Fe-2S)-binding protein [K04755]
- moxJ (MMB17_19835): methanol oxidation system protein MoxJ [K16254]
- moxG (MMB17_19840): cytochrome c(L), periplasmic [K16255]
- MMB17_19860: nonribosomal peptide synthetase MxaA [K16256]
- MMB17_19865: VWA domain-containing protein [K16257]
- MMB17_19870: MxaK protein [K16258]
- MMB17_19875: VWA domain-containing protein [K16259]
- MMB17_19880: SRPBCC family protein [K16260]
- sfnG (MMB17_18295): dimethyl sulfone monooxygenase SfnG [K17228; EC 1.14.14.35]

This pathway is Microbial metabolism in diverse environments - Methylobacterium organophilum.
KEGG pathway mog01120

Modules complete in this genome:
- Formaldehyde assimilation, serine pathway (M00346)
- Pentose phosphate pathway (Pentose phosphate cycle) (M00004)
- Pentose phosphate pathway, oxidative phase, glucose-6P => ribulose-5P (M00006)
- Pentose phosphate pathway, non-oxidative phase, fructose-6P => ribose-5P (M00007)
- Entner-Doudoroff pathway, glucose-6P => glyceraldehyde-3P + pyruvate (M00008)
- Assimilatory sulfate reduction, sulfate => H2S (M00176)
- Assimilatory nitrate reduction, nitrate => ammonia (M00531)
- Sulfur oxidation, SOX system, thiosulfate => sulfate (M00595)
- CAM (Crassulacean acid metabolism), dark (M00168)
- CAM (Crassulacean acid metabolism), light (M00169)

Related pathways:
- Glycolysis / Gluconeogenesis; Citrate cycle (TCA cycle); Pentose phosphate pathway; Fructose and mannose metabolism; Ascorbate and aldarate metabolism; Purine metabolism; Glycine, serine and threonine metabolism; Lysine biosynthesis; Lysine degradation; Tyrosine metabolism; Phenylalanine metabolism; Chlorocyclohexane and chlorobenzene degradation; Benzoate degradation; Fluorobenzoate degradation; Inositol phosphate metabolism; Pyruvate metabolism; Xylene degradation; Toluene degradation; Chloroalkane and chloroalkene degradation; Aminobenzoate degradation; Glyoxylate and dicarboxylate metabolism; Nitrotoluene degradation; Styrene degradation; Methane metabolism; Carbon fixation by Calvin cycle; Other carbon fixation pathways; Vitamin B6 metabolism; Nicotinate and nicotinamide metabolism; Atrazine degradation; Limonene degradation; Pinene, camphor and geraniol degradation; Nitrogen metabolism; Sulfur metabolism; Caprolactam degradation
